Roseibacterium-elongatum (paromita98/RECONSTRUCTION-OF-GENOME-SCALE-METABOLIC-MODEL): seleno-amino acid detoxification and volatilization I
Organism: Roseicyclus elongatus
6 reactions and 4 genes.

1. S-Adenosyl-L-methionine:L-methionine S-methyltransferase (rxn00451_c0), EC 2.1.1.12
   L-Methionine + S-Adenosyl-L-methionine <-> S-Adenosyl-homocysteine + S-Methyl-L-methionine  (cytosol)

2. L-methionine methanethiol-lyase (deaminating;2-oxobutanoate-forming) (rxn00456_c0), EC 4.4.1.11
   H2O + L-Methionine -> NH3 + MTTL + 2-Oxobutyrate  (cytosol)
   Genes: NZ_CP004372_1_2791937_2793049 or NZ_CP004372_1_3194939_3193785 or NZ_CP004372_1_3250881_3252128

3. Selenomethionine methanethiol-lyase (deaminating) (rxn03263_c0), EC 4.4.1.1, 4.2.1.15
   H2O + Selenomethionine <-> NH3 + 2-Oxobutyrate + Methaneselenol  (cytosol)
   Genes: NZ_CP004372_1_2791937_2793049 or NZ_CP004372_1_3194951_3193794

4. L-methionine methanethiol-lyase (rxn14359_c0), EC 4.4.1.11
   L-Methionine <-> MTTL + 2-Aminobut-2-enoate  (cytosol)
   Genes: NZ_CP004372_1_2791937_2793049 or NZ_CP004372_1_3194939_3193785 or NZ_CP004372_1_3250881_3252128

5. 2-Aminobut-2-enoate aminohydrolase (spontaneous) (rxn14167_c0), EC 4.4.1.1, 4.2.1.15
   H2O + 2-Aminobut-2-enoate -> NH3 + 2-Oxobutyrate  (cytosol)
   Genes: NZ_CP004372_1_2791937_2793049 or NZ_CP004372_1_3194951_3193794

6. S-Adenosyl-L-methionine:L-methionine S-methyltransferase (rxn03265_c0), EC 2.1.1.12
   S-Adenosyl-L-methionine + Selenomethionine -> S-Adenosyl-homocysteine + Se-Methylselenomethionine  (cytosol)